Pyrimidine metabolism in Corynebacterium aurimucosum ATCC 700975
Subsystem of 548476.3 (emmamglass/ProbioticsAndWomensHealth), a genome-scale metabolic model of Corynebacterium aurimucosum ATCC 700975. It holds 64 reactions and 55 genes.
The model file names no subsystems; reactions are grouped by the subsystem or pathway that their identifiers have in BiGG, VMH, KEGG or MetaCyc, so a group may be only a fragment of its pathway.
Gene identifiers with a prefix, such as afd:Alfi_1752, appear to be sequence matches in KEGG and can belong to other species.

1. 3-Hydroxypropionate:Nadp+ Oxidoreductase, EC 1.1.1.-, 1.1.1.298
   NADP + Hydracrylic acid <-> NADPH + 3-Oxopropanoate + H+  (cytosol)
   Genes: afd:Alfi_1752

2. CARBPSYN-RXN, EC 6.3.5.5
   L-Glutamine + H2O + 2 ATP + H2CO3 -> Carbamoylphosphate + 2 ADP + Phosphate + L-Glutamate + 2 H+  (cytosol)
   Genes: haxi:HAALTHF_04080n or car:cauri_1178 or car:cauri_1179

3. ASPCARBTRANS-RXN, EC 2.1.3.2
   L-Aspartate + Carbamoylphosphate -> Phosphate + H+ + N-Carbamoyl-L-aspartate  (cytosol)
   Genes: car:cauri_1176

4. Dihydroorotase, EC 3.5.2.3
   N-Carbamoyl-L-aspartate + H+ <-> S-Dihydroorotate + H2O  (cytosol)
   Genes: car:cauri_1177 or prag:EKN56_04040

5. (S)-dihydroorotate:quinone oxidoreductase, EC 1.3.5.2
   Chinone + S-Dihydroorotate <-> Orotate + Quinol  (cytosol)
   Genes: car:cauri_1247

6. OPRT, EC 2.4.2.10
   PPi + H+ + Orotidylic acid <-> PRPP + Orotate  (cytosol)
   Genes: car:cauri_2307

7. UMP diphosphorylase, EC 2.4.2.9
   Uracil + PRPP -> PPi + H+ + UMP  (cytosol)
   Genes: car:cauri_1175 or car:cauri_0537

8. ITP:uridine 5'-phosphotransferase, EC 2.7.1.48
   ITP + Uridine <-> IDP + UMP + H+  (cytosol)
   Genes: brr:C1N80_08300

9. ITP:cytidine 5'-phosphotransferase, EC 2.7.1.48
   ITP + Cytidine <-> CMP + H+ + IDP  (cytosol)
   Genes: brr:C1N80_08300

10. dUTP:uridine 5'-phosphotransferase, EC 2.7.1.48
   Uridine + dUTP <-> dUDP + H+ + UMP  (cytosol)
   Genes: brr:C1N80_08300

11. dGTP:uridine 5'-phosphotransferase, EC 2.7.1.48
   dGTP + Uridine <-> dGDP + H+ + UMP  (cytosol)
   Genes: brr:C1N80_08300

12. GTP:uridine 5'-phosphotransferase, EC 2.7.1.48
   GTP + Uridine <-> GDP + H+ + UMP  (cytosol)
   Genes: brr:C1N80_08300

13. UTP:uridine 5'-phosphotransferase, EC 2.7.1.48
   UTP + Uridine <-> UDP + H+ + UMP  (cytosol)
   Genes: brr:C1N80_08300

14. dCTP:uridine 5'-phosphotransferase, EC 2.7.1.48
   Uridine + dCTP <-> H+ + UMP + dCDP  (cytosol)
   Genes: brr:C1N80_08300

15. dTTP:uridine 5'-phosphotransferase, EC 2.7.1.48
   Uridine + TTP <-> H+ + UMP + dTDP  (cytosol)
   Genes: brr:C1N80_08300

16. ATP:uridine 5'-phosphotransferase, EC 2.7.1.48
   ATP + Uridine <-> ADP + H+ + UMP  (cytosol)
   Genes: brr:C1N80_08300

17. dATP:uridine 5'-phosphotransferase, EC 2.7.1.48
   dATP + Uridine <-> H+ + UMP + dADP  (cytosol)
   Genes: brr:C1N80_08300

18. Rxnqt-4150, EC 3.1.3.5
   H2O + UMP -> Phosphate + Uridine  (cytosol)
   Genes: cej:GC089_00705 or gez:FE251_14240 or ibu:IB211_02952c or car:cauri_1410 or bana:BARAN1_0251

19. Cytidine Deaminase, EC 3.5.4.5
   H2O + H+ + Cytidine <-> NH3 + Uridine  (cytosol)
   Genes: cmin:NCTC10288_02490 or car:cauri_1883

20. Ump Kinase, EC 2.7.4.14, 2.7.4.22, 2.7.4.4
   ATP + H+ + UMP <-> ADP + UDP  (cytosol)
   Genes: car:cauri_1321 or car:cauri_1560

21. dATP:cytidine 5'-phosphotransferase, EC 2.7.1.48
   dATP + Cytidine <-> dADP + CMP + H+  (cytosol)
   Genes: brr:C1N80_08300

22. dTTP:cytidine 5'-phosphotransferase, EC 2.7.1.48
   TTP + Cytidine <-> dTDP + CMP + H+  (cytosol)
   Genes: brr:C1N80_08300

23. Dtdp Phosphotransferase, EC 2.7.4.6
   ATP + dTDP <-> ADP + TTP  (cytosol)
   Genes: car:cauri_1871

24. Thymidylate Kinase, EC 2.7.4.12, 2.7.4.13, 2.7.4.9
   ATP + H+ + dTMP <-> ADP + dTDP  (cytosol)
   Genes: car:cauri_0673

25. dCTP:cytidine 5'-phosphotransferase, EC 2.7.1.48
   dCTP + Cytidine <-> CMP + dCDP + H+  (cytosol)
   Genes: brr:C1N80_08300

26. 2'-Deoxycytidine diphosphate:oxidized-thioredoxin 2'-oxidoreductase, EC 1.17.4.1
   CDP + trdrd <-> H2O + dCDP + trdox  (cytosol)
   Genes: car:cauri_2109 or car:cauri_2111 or car:cauri_1893 or pml:ATP_00187 or car:cauri_1935 or pzi:CWO85_01355 or car:cauri_1894 or mkr:MKOR_38700

27. Cytidylate Kinase, EC 2.7.4.14, 2.7.4.25
   ATP + H+ + dCMP <-> ADP + dCDP  (cytosol)
   Genes: car:cauri_1321

28. Dcdp Phosphotransferase, EC 2.7.4.6
   ATP + dCDP <-> ADP + dCTP  (cytosol)
   Genes: car:cauri_1871

29. Dctp Deaminase, EC 3.5.4.13
   H2O + H+ + dCTP <-> NH3 + dUTP  (cytosol)
   Genes: csp:WM42_1669

30. Dutp Pyrophosphatase, EC 3.6.1.19, 3.6.1.23
   dUTP + H2O -> dUMP + PPi + 2 H+  (cytosol)
   Genes: car:cauri_1936 or car:cauri_2096 or car:cauri_1448 or car:cauri_1998 or gct:GC56T3_0826 or car:cauri_0911

31. 5'-Nucleotidase (Dump), EC 3.1.3.5
   H2O + dUMP -> Deoxyuridine + Phosphate  (cytosol)
   Genes: cej:GC089_00705 or gez:FE251_14240 or ibu:IB211_02952c or car:cauri_1410 or bana:BARAN1_0251

32. Deoxycytidine aminohydrolase, EC 3.5.4.14, 3.5.4.5
   H2O + H+ + Deoxycytidine <-> NH3 + Deoxyuridine  (cytosol)
   Genes: cmin:NCTC10288_02490 or car:cauri_1883

33. deoxyuridine:orthophosphate 2-deoxy-D-ribosyltransferase, EC 2.4.2.1, 2.4.2.23, 2.4.2.3
   Phosphate + Deoxyuridine <-> Uracil + deoxyribose-1-phosphate  (cytosol)
   Genes: car:cauri_1882

34. 5-ribosyluracil 5-phosphate synthetase, EC 3.2.-.-, 4.2.1.70
   Uracil + ribose-5-phosphate <-> Pseudouridine 5'-phosphate + H2O  (cytosol)
   Genes: car:CAQ58241.1

35. Thymidine:Phosphate Deoxy-Alpha-D-Ribosyltransferase, EC 2.4.2.2, 2.4.2.4
   Phosphate + Thymidine <-> deoxyribose-1-phosphate + Thymine  (cytosol)
   Genes: car:cauri_1882

36. 5-Methylcytosine aminohydrolase, EC 3.5.4.1
   5-Methylcytosine + H2O + H+ <-> Thymine + NH3  (cytosol)
   Genes: sfa:Sfla_2548

37. ATP:dUMP phosphotransferase, EC 2.7.4.4, 2.7.4.9
   ATP + H+ + dUMP <-> ADP + dUDP  (cytosol)
   Genes: car:cauri_0673

38. dUTP:cytidine 5'-phosphotransferase, EC 2.7.1.48
   dUTP + Cytidine <-> CMP + H+ + dUDP  (cytosol)
   Genes: brr:C1N80_08300

39. 2'-Deoxyuridine 5'-diphosphate:oxidized-thioredoxin, EC 1.17.4.1
   UDP + trdrd <-> H2O + dUDP + trdox  (cytosol)
   Genes: car:cauri_2109 or car:cauri_2111 or car:cauri_1893 or pml:ATP_00187 or car:cauri_1935 or pzi:CWO85_01355 or car:cauri_1894 or mkr:MKOR_38700

40. Dudp Phosphotransferase, EC 2.7.4.6
   ATP + dUDP <-> ADP + dUTP  (cytosol)
   Genes: car:cauri_1871

41. Thioredoxin Reductase (Nadph), EC 1.6.4.5, 1.8.1.9
   NADPH + H+ + trdox <-> NADP + trdrd  (cytosol)
   Genes: ffa:FFWV33_10370 or gom:D7316_02706 or mgi:Mflv_0987 or pko:PKOR_12530 or nad:NCTC11293_04798 or msal:DSM43276_02439 or car:cauri_2530

42. 5,10-Methylenetetrahydrofolate,Nadph:Dump C-Methyltransferase, EC 2.1.1.148
   5-10-Methylenetetrahydrofolate + dUMP + FADH2 <-> FAD + Tetrahydrofolate + dTMP  (cytosol)
   Genes: car:cauri_1953 or car:cauri_1516

43. 5'-nucleotidase (dTMP), EC 3.1.3.35, 3.1.3.5
   dTMP + H2O -> Thymidine + Phosphate  (cytosol)
   Genes: cej:GC089_00705 or gez:FE251_14240 or ibu:IB211_02952c or car:cauri_1410 or bana:BARAN1_0251

44. 5,10-Methylenetetrahydrofolate:dUMP C-methyltransferase, EC 2.1.1.45
   5-10-Methylenetetrahydrofolate + dUMP -> dTMP + Dihydrofolate  (cytosol)
   Genes: car:cauri_0792

45. dGTP:cytidine 5'-phosphotransferase, EC 2.7.1.48
   dGTP + Cytidine <-> CMP + H+ + dGDP  (cytosol)
   Genes: brr:C1N80_08300

46. P1,P4-Bis(5'-Uridyl)-Tetraphosphate Uridylohydrolase, EC 3.6.1.17
   UppppU + H2O -> UTP + H+ + UMP  (cytosol)
   Genes: rch:RUM_04020 or tth:TT_C1859

47. UTP:cytidine 5'-phosphotransferase, EC 2.7.1.48
   UTP + Cytidine <-> UDP + CMP + H+  (cytosol)
   Genes: brr:C1N80_08300

48. ATP:UDP phosphotransferase, EC 2.7.4.6
   ATP + UDP <-> ADP + UTP  (cytosol)
   Genes: car:cauri_1871

49. CTP aminohydrolase, EC 3.5.4.13
   H2O + CTP + H+ <-> NH3 + UTP  (cytosol)
   Genes: csp:WM42_1669

50. 5'-Nucleotidase (Dcmp), EC 3.1.3.-, 3.1.3.5
   dCMP + H2O -> Deoxycytidine + Phosphate  (cytosol)
   Genes: cej:GC089_00705 or gez:FE251_14240 or ibu:IB211_02952c or car:cauri_1410 or bana:BARAN1_0251

51. Cytidine-5'-Monophosphate Phosphohydrolase, EC 3.1.3.5, 3.1.3.91
   H2O + CMP -> Phosphate + Cytidine  (cytosol)
   Genes: cej:GC089_00705 or gez:FE251_14240 or ibu:IB211_02952c or car:cauri_1410 or bana:BARAN1_0251

52. ATP:cytidine 5'-phosphotransferase, EC 2.7.1.-, 2.7.1.213, 2.7.1.48
   ATP + Cytidine <-> ADP + CMP + H+  (cytosol)
   Genes: brr:C1N80_08300

53. GTP:cytidine 5'-phosphotransferase, EC 2.7.1.-, 2.7.1.48
   GTP + Cytidine <-> GDP + CMP + H+  (cytosol)
   Genes: brr:C1N80_08300

54. Beta-ureidopropionase, EC 3.5.1.6
   3-Ureidopropanoate + H2O + 2 H+ -> beta-Alanine + CO2 + NH3  (cytosol)
   Genes: car:cauri_0627

55. 3-Ureidoisobutyrate amidohydrolase, EC 3.5.1.6
   3-Ureidoisobutyrate + H2O + 2 H+ -> L-3-Amino-isobutyrate + CO2 + NH3  (cytosol)
   Genes: car:cauri_0627

56. Cytidylate Kinase, EC 2.7.4.14, 2.7.4.25
   ATP + CMP + H+ <-> ADP + CDP  (cytosol)
   Genes: car:cauri_1321

57. ATP:CDP phosphotransferase, EC 2.7.4.6
   ATP + CDP <-> ADP + CTP  (cytosol)
   Genes: car:cauri_1871

58. Cytosine aminohydrolase, EC 3.5.4.1
   Cytosine + H2O + H+ -> NH3 + Uracil  (cytosol)
   Genes: sfa:Sfla_2548

59. Atp:2'-Deoxy-5-Hydroxymethylcytidine-5'-Diphosphate Phosphotransferase, EC 2.7.4.6
   2'-Deoxy-5-hydroxymethylcytidine-5'-diphosphate + ATP <-> 2'-Deoxy-5-hydroxymethylcytidine-5'-triphosphate + ADP  (cytosol)
   Genes: car:cauri_1871

60. ODCase, EC 4.1.1.23
   Orotidylic acid + H+ -> CO2 + UMP  (cytosol)
   Genes: car:cauri_1180

61. 2',3'-Cyclic UMP 3'-nucleotidohydrolase, EC 3.1.4.16
   2',3'-Cyclic UMP + H2O <-> 3'-UMP + H+  (cytosol)
   Genes: ibu:IB211_02952c

62. 3'-nucleotidase (3'-UMP), EC 3.1.3.6
   H2O + 3'-UMP -> Phosphate + Uridine  (cytosol)
   Genes: ibu:IB211_02952c

63. 2',3'-Cyclic CMP 3'-nucleotidohydrolase, EC 3.1.4.16
   2',3'-Cyclic CMP + H2O <-> 3'-CMP + H+  (cytosol)
   Genes: ibu:IB211_02952c

64. 3'-nucleotidase (3'-cMP), EC 3.1.3.6
   H2O + 3'-CMP -> Phosphate + Cytidine  (cytosol)
   Genes: ibu:IB211_02952c

Genes: afd:Alfi_1752, car:cauri_1936, car:cauri_2096, car:cauri_1448, car:cauri_1998, gct:GC56T3_0826, car:cauri_0911, car:CAQ58241.1, brr:C1N80_08300, haxi:HAALTHF_04080n, car:cauri_1178, car:cauri_1179, rch:RUM_04020, tth:TT_C1859, car:cauri_1177, prag:EKN56_04040, car:cauri_2109, car:cauri_2111, car:cauri_1893, pml:ATP_00187, car:cauri_1935, pzi:CWO85_01355, car:cauri_1894, mkr:MKOR_38700, ffa:FFWV33_10370, gom:D7316_02706, mgi:Mflv_0987, pko:PKOR_12530, nad:NCTC11293_04798, msal:DSM43276_02439, car:cauri_2530, car:cauri_1247, cej:GC089_00705, gez:FE251_14240, ibu:IB211_02952c, car:cauri_1410, bana:BARAN1_0251, car:cauri_0627, car:cauri_1176, car:cauri_1321, car:cauri_1560, cmin:NCTC10288_02490, car:cauri_1883, sfa:Sfla_2548, car:cauri_1175, car:cauri_0537, car:cauri_1871, car:cauri_0673, car:cauri_1180, car:cauri_1953, car:cauri_1516, csp:WM42_1669, car:cauri_1882, car:cauri_2307, car:cauri_0792